One subsystem of AGORA2 Shigella flexneri CCH060, a genome-scale metabolic model of Shigella flexneri CCH060, version 2.01: 3 reactions and 1 gene.

1. Myo-Inositol 1-Phosphatase, EC 3.1.3.25
   H2O + 1D-myo-inositol 1-phosphate(2-) -> myo-inositol + phosphate  (cytosol)
   Genes: BE85_RS08755

2. Myo-Inositol 3-Phosphatase, EC 3.1.3.25
   H2O + 1D-myo-inositol 3-phosphate(2-) -> myo-inositol + phosphate  (cytosol)
   Genes: BE85_RS08755

3. Myo-Inositol 4-Phosphatase, EC 3.1.3.25
   H2O + 1D-myo-inositol 4-phosphate(2-) -> myo-inositol + phosphate  (cytosol)
   Genes: BE85_RS08755

Subsystem: Inositol phosphate metabolism